2420310.3 (emmamglass/Bacterial_Pathogens_GENRE_Database): Inositol phosphate metabolism
Organism: Streptococcus sp. FDAARGOS_522
5 reactions and 4 genes.
The model file names no subsystems; reactions are grouped by the subsystem or pathway that their identifiers have in BiGG, VMH, KEGG or MetaCyc, so a group may be only a fragment of its pathway.
Gene identifiers with a prefix, such as lhg:JMUB5056_0894, appear to be sequence matches in KEGG and can belong to other species.

- scyllo-Inositol + NADP ⇌ 2-Inosose + NADPH + H+ in the cytosol. scyllo-inositol:NADP+ oxidoreductase (EC 1.1.1.-, 1.1.1.371), encoded by lhg:JMUB5056_0894 or sagm:BSA_16120.
- Inositol 4-phosphate + H2O → Phosphate + L-Inositol in the cytosol. 1D-myo-Inositol 4-phosphate phosphohydrolase (EC 3.1.3.25), encoded by sag:SAG0994 or sak:SAK_1089.
- L-Inositol + CDP-diacylglycerol ⇌ 1-Phosphatidyl-myo-inositol + CMP + H+ in the cytosol. CDPdiacylglycerol:myo-inositol 3-phosphatidyltransferase (EC 2.7.8.11), no gene assigned.
- H2O + 1-Phosphatidyl-myo-inositol ⇌ H+ + Inositol 1-phosphate + 1,2-Diacyl-sn-glycerol in the cytosol. 1-Phosphatidyl-D-myo-inositol inositolphosphohydrolase (EC 3.1.4.3, 4.6.1.13), no gene assigned.
- Inositol 1-phosphate + H2O → L-Inositol + Phosphate in the cytosol. 1D-myo-Inositol 1-phosphate phosphohydrolase (EC 3.1.3.25), encoded by sag:SAG0994 or sak:SAK_1089.